A KEGG organism pathway
Organism: Mycobacterium tuberculosis variant bovis BCG ATCC 35743 (Prokaryotes > Bacteria > Actinomycetota > Mycobacterium)
The steps and any description are KEGG's general ones. This genome's genes are matched to them by orthology.
Only part of this genome's gene assignments is listed here.

Reactions:
  Obtusifoliol => 4alpha-Methyl-5alpha-ergosta-8,14,24(28)-trien-3beta-ol. Obtusifoliol + 3 [Reduced NADPH---hemoprotein reductase] + 3 Oxygen <=> 4alpha-Methyl-5alpha-ergosta-8,14,24(28)-trien-3beta-ol + Formate + 3 [Oxidized NADPH---hemoprotein reductase] + 4 H2O (R05731, EC 1.14.14.154). Catalysed by sterol 14alpha-demethylase: BCGT_0565.
  Lanosterol => 4,4-Dimethyl-5alpha-cholesta-8,14,24-trien-3beta-ol. Lanosterol + 3 [Reduced NADPH---hemoprotein reductase] + 3 Oxygen <=> 4,4-Dimethyl-5alpha-cholesta-8,14,24-trien-3beta-ol + Formate + 3 [Oxidized NADPH---hemoprotein reductase] + 4 H2O (R05640, EC 1.14.14.154). Catalysed by sterol 14alpha-demethylase: BCGT_0565.
  Lanosterol => 4,4-Dimethyl-5alpha-cholesta-8,14,24-trien-3beta-ol. Lanosterol + 6 Reduced ferredoxin + 6 H+ + 3 Oxygen <=> 4,4-Dimethyl-5alpha-cholesta-8,14,24-trien-3beta-ol + Formate + 6 Oxidized ferredoxin + 4 H2O (R12323, EC 1.14.15.36). Catalysed by sterol 14alpha-demethylase: BCGT_0565.

The pathway described above: Steroid biosynthesis - Mycobacterium tuberculosis variant bovis BCG ATCC 35743
KEGG pathway mbx00100
Class: Metabolism > Lipid metabolism
